Pathway: Mycolic acid biosynthesis - Hydrogenophaga sp. ANAO-22
KEGG pathway hyda00074
Organism: Hydrogenophaga sp. ANAO-22 (Prokaryotes > Bacteria > Betaproteobacteria > Hydrogenophaga)
Derived from the reference map by orthology, which does not show that the pathway is active here.
Class: Metabolism > Lipid metabolism

Reactions:
* Acetyl-CoA => Malonyl-CoA. ATP + Acetyl-CoA + HCO3- <=> ADP + Orthophosphate + Malonyl-CoA (R00742, EC 6.4.1.2). Catalysed by acetyl-CoA/propionyl-CoA/long-chain acyl-CoA carboxylase, biotin carboxylase, biotin carboxyl carrier protein: ABSY19_21205.
* Malonyl-CoA + Acyl-carrier protein => Malonyl-[acyl-carrier protein]. Malonyl-CoA + Acyl-carrier protein <=> CoA + Malonyl-[acyl-carrier protein] (R01626, EC 2.3.1.39). Catalysed by [acyl-carrier-protein] S-malonyltransferase: fabD (ABSY19_22050).
* Very-long-chain acyl-CoA => Very-long-chain alpha-carboxyacyl-CoA. ATP + Very-long-chain acyl-CoA + HCO3- <=> ADP + Orthophosphate + Very-long-chain alpha-carboxyacyl-CoA (R13256, EC 6.4.1.-). Catalysed by acetyl-CoA/propionyl-CoA/long-chain acyl-CoA carboxylase, biotin carboxylase, biotin carboxyl carrier protein: ABSY19_21205.
* Apo-[acyl-carrier protein] => Acyl-carrier protein. CoA + Apo-[acyl-carrier protein] <=> Adenosine 3',5'-bisphosphate + Acyl-carrier protein (R01625, EC 2.7.8.7). Catalysed by holo-[acyl-carrier protein] synthase: acpS (ABSY19_22130).

Other genes on the map:
* ABSY19_11895: phosphopantetheine-binding protein [K02078]
* ABSY19_11905: acyl carrier protein [K02078]
* acpP (ABSY19_22060): (GenBank) acyl carrier protein [K02078]
